One subsystem of AGORA2 Escherichia coli P0304777 9, a genome-scale metabolic model of Escherichia coli P0304777 9, version 2.01: 10 reactions and 13 genes.

1. Alanine Racemase, EC 5.1.1.1
   L-alanine <-> D-alanine  (cytosol)
   Genes: 1116170.3.1320.peg or 1116170.3.4268.peg

2. D-alanine--D-alanine ligase (EC 6.3.2.4)
   2 D-alanine + ATP -> ADP + D-Alanyl-D-alanine + proton + hydrogenphosphate  (cytosol)

3. D-Amino acid dehydrogenase, EC 1.4.99.1
   D-alanine + Flavin adenine dinucleotide oxidized + Water -> Flavin adenine dinucleotide reduced + Ammonium + Pyruvate  (cytosol)
   Genes: ECP03047779_RS06715

4. Argininosuccinate Lyase, EC 4.3.2.1
   N(omega)-(L-Arginino)succinate <-> L-arginine + Fumarate  (cytosol)
   Genes: 1116170.3.1226_25.peg or 1116170.3.4164_26.peg

5. Argininosuccinate Synthase, EC 6.3.4.5
   L-aspartate + ATP + L-citrulline -> AMP + N(omega)-(L-Arginino)succinate + proton + Diphosphate  (cytosol)
   Genes: 1116170.3.3348_23.peg

6. Asparagine Synthase (Glutamine-Hydrolysing), EC 6.3.5.4
   L-aspartate + ATP + L-glutamine + Water -> AMP + L-asparagine + L-glutamate + proton + Diphosphate  (cytosol)
   Genes: 1116170.3.694_11.peg

7. L-Asparagine Amidohydrolase / Cyanoamino Acid Metabolism / Nitrogen Metabolism Ec:3.5.1.1 Ec:3.5.1.38
   L-asparagine + Water -> L-aspartate + Ammonium  (cytosol)
   Genes: 1116170.3.1892_16.peg or 1116170.3.3096_15.peg

8. asparagine synthetase, EC 6.3.1.1
   L-aspartate + ATP + Ammonium -> AMP + L-asparagine + proton + Diphosphate  (cytosol)
   Genes: 1116170.3.3950.peg

9. L-aspartase, EC 4.3.1.1
   L-aspartate -> Fumarate + Ammonium  (cytosol)
   Genes: ECP03047779_RS22190

10. Aspartate Transaminase, EC 2.6.1.1
   2-Oxoglutarate + L-aspartate <-> L-glutamate + Oxaloacetate  (cytosol)
   Genes: 1116170.3.1008.peg or 1116170.3.4659.peg

Genes: 1116170.3.1320.peg, 1116170.3.4268.peg, 1116170.3.1226_25.peg, 1116170.3.4164_26.peg, 1116170.3.3348_23.peg, 1116170.3.694_11.peg, 1116170.3.3950.peg, ECP03047779_RS22190, 1116170.3.1008.peg, 1116170.3.4659.peg, ECP03047779_RS06715, 1116170.3.1892_16.peg, 1116170.3.3096_15.peg

Subsystem: Alanine and aspartate metabolism